One subsystem of Model Exported from COBRA Toolbox (hongzhonglu/yeast_GEM_multi_omics_analysis), a genome-scale metabolic model of Saccharomyces cerevisiae S288C: 21 reactions and 7 genes.

1. peroxisomal acyl-CoA thioesterase
   H2O + palmitoyl-CoA -> CoA + H+ + palmitate  (cytoplasm)
   Genes: TES1 [YJR019C]

2. enoyl-ACP reductase (butanoyl-ACP)
   H+ + NADPH + trans-but-2-enoyl-ACP -> NADP(+) + butanoyl-ACP  (cytoplasm)
   Genes: ETR1 [YBR026C]

3. enoyl-ACP reductase (hexanoyl-ACP)
   H+ + NADPH + trans-hex-2-enoyl-ACP -> NADP(+) + hexanoyl-ACP  (cytoplasm)
   Genes: ETR1 [YBR026C]

4. enoyl-ACP reductase (octanoyl-ACP)
   H+ + NADPH + trans-oct-2-enoyl-ACP -> NADP(+) + octanoyl-ACP  (cytoplasm)
   Genes: ETR1 [YBR026C]

5. elongase I (3-oxotetradecanoyl-CoA)
   lauroyl-CoA + malonyl-CoA + H+ -> CO2 + CoA + 3-oxotetradecanoyl-CoA  (cytoplasm)
   Genes: ELO1 [YJL196C]

6. elongase I (3-oxopalmitoyl-CoA)
   malonyl-CoA + H+ + myristoyl-CoA -> CO2 + CoA + 3-oxopalmitoyl-CoA  (cytoplasm)
   Genes: ELO1 [YJL196C]

7. elongase II (3-oxooctadecanoyl-CoA)
   malonyl-CoA + H+ + palmitoyl-CoA -> CO2 + CoA + 3-oxooctadecanoyl-CoA  (cytoplasm)
   Genes: ELO2 [YCR034W]

8. elongase II or III (3-oxoicosanoyl-CoA)
   malonyl-CoA + H+ + stearoyl-CoA -> CO2 + CoA + 3-oxoicosanoyl-CoA  (cytoplasm)
   Genes: ELO2 [YCR034W] or ELO3 [YLR372W]

9. elongase II or III (3-oxodocosanoyl-CoA)
   malonyl-CoA + H+ + icosanoyl-CoA -> CO2 + CoA + 3-oxodocosanoyl-CoA  (cytoplasm)
   Genes: ELO2 [YCR034W] or ELO3 [YLR372W]

10. elongase II or III (3-oxotetracosanoyl-CoA)
   malonyl-CoA + H+ + docosanoyl-CoA -> CO2 + CoA + 3-oxotetracosanoyl-CoA  (cytoplasm)
   Genes: ELO2 [YCR034W] or ELO3 [YLR372W]

11. elongase III (3-oxohexacosanoyl-CoA)
   malonyl-CoA + H+ + tetracosanoyl-CoA -> CO2 + CoA + 3-oxohexacosanoyl-CoA  (cytoplasm)
   Genes: ELO3 [YLR372W]

12. B-hydroxyacyl-CoA dehydratase (trans-tetradec-2-enoyl-CoA)
   (S)-3-hydroxytetradecanoyl-CoA <-> H2O + trans-tetradec-2-enoyl-CoA  (cytoplasm)
   Genes: PHS1 [YJL097W]

13. B-hydroxyacyl-CoA dehydratase (trans-hexadec-2-enoyl-CoA)
   (S)-3-hydroxypalmitoyl-CoA <-> H2O + trans-hexadec-2-enoyl-CoA  (cytoplasm)
   Genes: PHS1 [YJL097W]

14. B-hydroxyacyl-CoA dehydratase (trans-octadec-2-enoyl-CoA)
   3-hydroxyoctadecanoyl-CoA <-> H2O + trans-octadec-2-enoyl-CoA  (cytoplasm)
   Genes: PHS1 [YJL097W]

15. B-hydroxyacyl-CoA dehydratase (trans-icos-2-enoyl-CoA)
   3-hydroxyicosanoyl-CoA <-> H2O + trans-icos-2-enoyl-CoA  (cytoplasm)
   Genes: PHS1 [YJL097W]

16. B-hydroxyacyl-CoA dehydratase (trans-docos-2-enoyl-CoA)
   3-hydroxydocosanoyl-CoA <-> H2O + trans-docos-2-enoyl-CoA  (cytoplasm)
   Genes: PHS1 [YJL097W]

17. B-hydroxyacyl-CoA dehydratase (trans-tetracos-2-enoyl-CoA)
   3-hydroxytetracosanoyl-CoA -> H2O + trans-tetracos-2-enoyl-CoA  (cytoplasm)
   Genes: PHS1 [YJL097W]
   Note: MetaNetX ID curated (PR #220) | rxnDirection curated (PR #227)

18. B-hydroxyacyl-CoA dehydratase (trans-hexacos-2-enoyl-CoA)
   (S)-3-hydroxyhexacosanoyl-CoA <-> H2O + trans-hexacos-2-enoyl-CoA  (cytoplasm)
   Genes: PHS1 [YJL097W]

19. palmitoyl-CoA desaturase (n-C16:0CoA -> n-C16:1CoA), ER membrane
   H+ + palmitoyl-CoA + oxygen + NADH -> 2 H2O + palmitoleoyl-CoA(4-) + NAD  (cytoplasm)
   Genes: OLE1 [YGL055W]

20. stearoyl-CoA desaturase (n-C18:0CoA -> n-C18:1CoA), ER membrane
   H+ + stearoyl-CoA + oxygen + NADH -> 2 H2O + NAD + oleoyl-CoA  (cytoplasm)
   Genes: OLE1 [YGL055W]

21. palmitoyl-CoA hydrolase
   H2O + trans-2,cis-9-octadecadienoyl-CoA -> CoA + H+ + (9Z,12Z)-octadecadienoate  (cytoplasm)
   Note: metabolites observed in metabolomics data (PR #156)

Subsystem: Biosynthesis of unsaturated fatty acids